Microbial metabolism in diverse environments - Actinobacillus pleuropneumoniae L20 (serotype 5b) (part 2 of 2)
KEGG pathway apl01120
Organism: Actinobacillus pleuropneumoniae L20 (serotype 5b) (Prokaryotes > Bacteria > other Gammaproteobacteria > Actinobacillus)
Projected from a reference pathway through KEGG orthologs, so not all of it need apply to this organism.

## Further reactions
* L-Glutamyl-tRNA(Glu) <=> (S)-4-Amino-5-oxopentanoate. L-Glutamyl-tRNA(Glu) + NADPH + H+ <=> (S)-4-Amino-5-oxopentanoate + tRNA(Glu) + NADP+ (R04109, EC 1.2.1.70). Catalysed by glutamyl-tRNA reductase: hemA (APL_0404).
* (S)-4-Amino-5-oxopentanoate <=> 5-Aminolevulinate. 5-Aminolevulinate <=> (S)-4-Amino-5-oxopentanoate (R02272, EC 5.4.3.8). Catalysed by glutamate-1-semialdehyde 2,1-aminomutase: hemL (APL_1555).
* 5-Aminolevulinate <=> Porphobilinogen. 2 5-Aminolevulinate <=> Porphobilinogen + 2 H2O (R00036, EC 4.2.1.24). Catalysed by porphobilinogen synthase: hemB (APL_1988).
* Porphobilinogen <=> Hydroxymethylbilane. 4 Porphobilinogen + H2O <=> Hydroxymethylbilane + 4 Ammonia (R00084, EC 2.5.1.61). Catalysed by hydroxymethylbilane synthase: hemC (APL_1010).
* Hydroxymethylbilane <=> Uroporphyrinogen III. Hydroxymethylbilane <=> Uroporphyrinogen III + H2O (R03165, EC 4.2.1.75). Catalysed by uroporphyrinogen-III synthase: hemD (APL_1009).
* Uroporphyrinogen III <=> Precorrin 2. 2 S-Adenosyl-L-methionine + Uroporphyrinogen III <=> 2 S-Adenosyl-L-homocysteine + Precorrin 2 (R03194, EC 2.1.1.107). Catalysed by uroporphyrin-III C-methyltransferase: hemX (APL_1008).
* 3-Phospho-D-glycerate <=> 3-Phosphonooxypyruvate. 3-Phospho-D-glycerate + NAD+ <=> 3-Phosphonooxypyruvate + NADH + H+ (R01513, EC 1.1.1.95). Catalysed by D-3-phosphoglycerate dehydrogenase / 2-oxoglutarate reductase: serA (APL_1452).
* Glycerone phosphate <=> Methylglyoxal. Glycerone phosphate <=> Methylglyoxal + Orthophosphate (R01016, EC 4.2.3.3). Catalysed by methylglyoxal synthase: mgsA (APL_1498).
* D-Ribose 5-phosphate <=> 5-Phospho-alpha-D-ribose 1-diphosphate. ATP + D-Ribose 5-phosphate <=> AMP + 5-Phospho-alpha-D-ribose 1-diphosphate (R01049, EC 2.7.6.1). Catalysed by ribose-phosphate pyrophosphokinase: prsA (APL_0775).
* Glutaconyl-1-CoA <=> Crotonoyl-CoA. Glutaconyl-1-CoA <=> Crotonoyl-CoA + CO2 (R03028, EC 1.3.8.6, 7.2.4.5). Catalysed by carboxybiotin decarboxylase: oadB (APL_1377).
* L-Serine <=> O-Acetyl-L-serine. L-Serine + Acetyl-CoA <=> O-Acetyl-L-serine + CoA (R00586, EC 2.3.1.30). Catalysed by serine O-acetyltransferase: cysE (APL_1511).
* Hydrogen sulfide + O-Acetyl-L-serine <=> Acetate + L-Cysteine. O-Acetyl-L-serine + Hydrogen sulfide <=> L-Cysteine + Acetate (R00897, EC 2.5.1.47). Catalysed by cysteine synthase: cysK (APL_0248).
* L-Serine <=> 5,10-Methylenetetrahydromethanopterin. L-Serine + 5,6,7,8-Tetrahydromethanopterin <=> 5,10-Methylenetetrahydromethanopterin + Glycine + H2O (R09099, EC 2.1.2.1). Catalysed by glycine hydroxymethyltransferase: glyA.
* 2-Phospho-D-glycerate <=> 3-Phospho-D-glycerate (R01518, EC 5.4.2.11). Catalysed by 2,3-bisphosphoglycerate-dependent phosphoglycerate mutase: gpmA (APL_0832).
* alpha-D-Glucose 6-phosphate <=> beta-D-Fructose 6-phosphate (R02740, EC 5.3.1.9). Catalysed by glucose-6-phosphate isomerase: pgi.
* 4-Hydroxybenzoate <=> Phenol. 4-Hydroxybenzoate <=> Phenol + CO2 (R01238, EC 4.1.1.61). Catalysed by flavin prenyltransferase: ubiX (APL_0732).
* Formate <=> CO2. Formate + NAD+ <=> H+ + CO2 + NADH (R00519, EC 1.17.1.9). Catalysed by formate dehydrogenase major subunit: fdxG (APL_0892), fdxG (APL_0893); formate dehydrogenase iron-sulfur subunit: fdxH (APL_0894); formate dehydrogenase subunit gamma: fdnI (APL_0895).
* S-(Hydroxymethyl)glutathione <=> S-Formylglutathione. S-(Hydroxymethyl)glutathione + NAD+ <=> S-Formylglutathione + NADH + H+ (R06983, EC 1.1.1.284). Catalysed by S-(hydroxymethyl)glutathione dehydrogenase / alcohol dehydrogenase: adhC (APL_1208).
* S-Formylglutathione <=> Formate. S-Formylglutathione + H2O <=> Formate + Glutathione (R00527, EC 3.1.2.12). Catalysed by S-formylglutathione hydrolase: APL_1204.
* D-Gluconic acid <=> 6-Phospho-D-gluconate. ATP + D-Gluconic acid <=> ADP + 6-Phospho-D-gluconate (R01737, EC 2.7.1.12). Catalysed by gluconokinase: gntK (APL_1666).
* L-Aspartate 4-semialdehyde <=> (2S,4S)-4-Hydroxy-2,3,4,5-tetrahydrodipicolinate. L-Aspartate 4-semialdehyde + Pyruvate <=> (2S,4S)-4-Hydroxy-2,3,4,5-tetrahydrodipicolinate + H2O (R10147, EC 4.3.3.7). Catalysed by 4-hydroxy-tetrahydrodipicolinate synthase: dapA (APL_0899).
* L-2,4-Diaminobutanoate <=> 1,3-Diaminopropane. L-2,4-Diaminobutanoate <=> 1,3-Diaminopropane + CO2 (R07650, EC 4.1.1.86). Catalysed by L-2,4-diaminobutyrate decarboxylase: ddc (APL_1975).
* 3-Hydroxypimeloyl-CoA <=> 3-Oxopimeloyl-CoA. 3-Hydroxypimeloyl-CoA + NAD+ <=> 3-Oxopimeloyl-CoA + NADH + H+ (R05305, EC 1.1.1.35). Catalysed by 3-hydroxyacyl-CoA dehydrogenase / enoyl-CoA hydratase / 3-hydroxybutyryl-CoA epimerase: fadJ.
* 3-Oxopimeloyl-CoA <=> Glutaryl-CoA. 3-Oxopimeloyl-CoA + CoA <=> Glutaryl-CoA + Acetyl-CoA (R05586, EC 2.3.1.16). Catalysed by acetyl-CoA acyltransferase: fadI.
* 5-Hydroxyisourate <=> 5-Hydroxy-2-oxo-4-ureido-2,5-dihydro-1H-imidazole-5-carboxylate. 5-Hydroxyisourate + H2O <=> 5-Hydroxy-2-oxo-4-ureido-2,5-dihydro-1H-imidazole-5-carboxylate (R06601, EC 3.5.2.17). Catalysed by 5-hydroxyisourate hydrolase: APL_0818.
* Urea <=> HCO3- + Ammonia. Urea + 2 H2O <=> HCO3- + 2 Ammonia (R13420, EC 3.5.1.5). Catalysed by urease subunit alpha: ureC (APL_1616); urease subunit beta: ureB (APL_1617); urease subunit gamma: ureA (APL_1618).
* Ammonia <=> L-Glutamine. ATP + L-Glutamate + Ammonia <=> ADP + Orthophosphate + L-Glutamine (R00253, EC 6.3.1.2). Catalysed by glutamine synthetase: glnA (APL_1941).
* Dimethyl sulfide <=> Dimethyl sulfoxide. Dimethyl sulfide + Menaquinone + H2O <=> Dimethyl sulfoxide + Menaquinol (R09501, EC 1.8.5.3). Catalysed by anaerobic dimethyl sulfoxide reductase subunit A: dmsA (APL_1674); anaerobic dimethyl sulfoxide reductase subunit B: dmsB (APL_1675); anaerobic dimethyl sulfoxide reductase subunit C: dmsC (APL_1676).
* 3'-Phosphoadenylyl sulfate <=> Adenylyl sulfate. 3'-Phosphoadenylyl sulfate + H2O <=> Adenylyl sulfate + Orthophosphate (R00508, EC 3.1.3.7). Catalysed by 3'(2'), 5'-bisphosphate nucleotidase: cysQ (APL_1312).
* O-Succinyl-L-homoserine + Hydrogen sulfide <=> L-Homocysteine + Succinate (R01288, EC 2.5.1.48). Catalysed by cystathionine gamma-synthase: metB (APL_0683).
* Hydrogen sulfide <=> Polysulfide. n Hydrogen sulfide + n Quinone <=> Polysulfide + n Hydroquinone (R10152, EC 1.8.5.4). Catalysed by sulfide:quinone oxidoreductase: APL_0480.
* Thiosulfate <=> Sulfite. Thiosulfate + Cyanide ion <=> Sulfite + Thiocyanate (R01931, EC 2.8.1.1). Catalysed by thiosulfate sulfurtransferase: glpE (APL_0079); thiosulfate sulfurtransferase: APL_1285.
* Carbamoyl phosphate <=> Ammonia + CO2. ATP + Ammonia + HCO3- <=> ADP + Carbamoyl phosphate + H2O (R00150, EC 2.7.2.2). Catalysed by carbamate kinase: arcC (APL_1318).
* D-Glucose 1-phosphate <=> UDP-glucose. UTP + D-Glucose 1-phosphate <=> Diphosphate + UDP-glucose (R00289, EC 2.7.7.9). Catalysed by UTP--glucose-1-phosphate uridylyltransferase: galU (APL_0651).
* O-Phospho-L-serine <=> L-Serine. O-Phospho-L-serine + H2O <=> L-Serine + Orthophosphate (R00582, EC 3.1.3.3). Catalysed by phosphoserine phosphatase: serB (APL_1230).
* (R)-Lactate <=> Pyruvate. (R)-Lactate + NAD+ <=> Pyruvate + NADH + H+ (R00704, EC 1.1.1.28). Catalysed by D-lactate dehydrogenase (quinone): dld (APL_0687).
* Ethanol <=> Acetaldehyde. Ethanol + NAD+ <=> Acetaldehyde + NADH + H+ (R00754, EC 1.1.1.1). Catalysed by S-(hydroxymethyl)glutathione dehydrogenase / alcohol dehydrogenase: adhC; acetaldehyde dehydrogenase / alcohol dehydrogenase: adh2; alcohol dehydrogenase, propanol-preferring: adhI (APL_1959).
* D-Fructose 1-phosphate <=> Glycerone phosphate. D-Fructose 1-phosphate <=> Glycerone phosphate + D-Glyceraldehyde (R02568, EC 4.1.2.13). Catalysed by fructose-bisphosphate aldolase, class II: fba.
* alpha-D-Glucose <=> beta-D-Glucose (R01602, EC 5.1.3.3). Catalysed by aldose 1-epimerase: galM (APL_0996).
* D-Glucono-1,5-lactone <=> D-Gluconic acid. D-Glucono-1,5-lactone + H2O <=> D-Gluconic acid (R01519, EC 3.1.1.17). Catalysed by gluconolactonase: APL_1565.
* Butanal <=> Butanoyl-CoA. Butanal + CoA + NAD+ <=> Butanoyl-CoA + NADH + H+ (R01172, EC 1.2.1.10). Catalysed by acetaldehyde dehydrogenase / alcohol dehydrogenase: adh2.
* Benzoyl phosphate <=> Benzoate. Benzoyl phosphate + H2O <=> Benzoate + Orthophosphate (R01421, EC 3.6.1.7). Catalysed by acylphosphatase: APL_0143.
* Pyridoxamine <=> Pyridoxal. Pyridoxamine + H2O + Oxygen <=> Pyridoxal + Ammonia + Hydrogen peroxide (R01710, EC 1.4.3.5). Catalysed by pyridoxamine 5'-phosphate oxidase: pdxH (APL_2009).
* Pyridoxine <=> Pyridoxal. Pyridoxine + Oxygen <=> Pyridoxal + Hydrogen peroxide (R01711, EC 1.4.3.5). Catalysed by pyridoxamine 5'-phosphate oxidase: pdxH.
* L-Homoserine <=> O-Phospho-L-homoserine. ATP + L-Homoserine <=> ADP + O-Phospho-L-homoserine (R01771, EC 2.7.1.39). Catalysed by homoserine kinase: thrB (APL_0249).
* O-Phospho-L-homoserine <=> L-Threonine. O-Phospho-L-homoserine + H2O <=> L-Threonine + Orthophosphate (R01466, EC 4.2.3.1). Catalysed by threonine synthase: thrCA (APL_0269), thrC (APL_1499).
* L-Homoserine <=> L-Aspartate 4-semialdehyde. L-Homoserine + NAD+ <=> L-Aspartate 4-semialdehyde + NADH + H+ (R01773, EC 1.1.1.3). Catalysed by bifunctional aspartokinase / homoserine dehydrogenase 1: thrA.
* L-Homoserine <=> L-Aspartate 4-semialdehyde. L-Homoserine + NADP+ <=> L-Aspartate 4-semialdehyde + NADPH + H+ (R01775, EC 1.1.1.3). Catalysed by bifunctional aspartokinase / homoserine dehydrogenase 1: thrA.
* L-Homoserine <=> O-Succinyl-L-homoserine. Succinyl-CoA + L-Homoserine <=> CoA + O-Succinyl-L-homoserine (R01777, EC 2.3.1.46). Catalysed by homoserine O-acetyltransferase/O-succinyltransferase: metX (APL_0441).
* Trimethylamine N-oxide <=> Trimethylamine. Trimethylamine + 2 Ferricytochrome c + H2O <=> Trimethylamine N-oxide + 2 Ferrocytochrome c + 2 H+ (R02560, EC 1.7.2.3). Catalysed by trimethylamine-N-oxide reductase (cytochrome c): torA (APL_1798); trimethylamine-N-oxide reductase (cytochrome c): torZ (APL_0688).
* epsilon-Caprolactone <=> 6-Hydroxyhexanoic acid. epsilon-Caprolactone + H2O <=> 6-Hydroxyhexanoic acid (R03751, EC 3.1.1.17). Catalysed by gluconolactonase: APL_1565.
* 4-Hydroxyphenylacetate <=> 3,4-Dihydroxyphenylacetate. 4-Hydroxyphenylacetate + Oxygen + NADH + H+ <=> 3,4-Dihydroxyphenylacetate + NAD+ + H2O (R02698, EC 1.14.14.9). Catalysed by flavin reductase (NADH): hpaC (APL_1349).
* N-Succinyl-LL-2,6-diaminoheptanedioate <=> LL-2,6-Diaminoheptanedioate. N-Succinyl-LL-2,6-diaminoheptanedioate + H2O <=> Succinate + LL-2,6-Diaminoheptanedioate (R02734, EC 3.5.1.18). Catalysed by succinyl-diaminopimelate desuccinylase: dapE (APL_1873).
* LL-2,6-Diaminoheptanedioate <=> meso-2,6-Diaminoheptanedioate (R02735, EC 5.1.1.7). Catalysed by diaminopimelate epimerase: dapF (APL_1531).
* meso-2,6-Diaminoheptanedioate <=> L-Lysine. meso-2,6-Diaminoheptanedioate <=> L-Lysine + CO2 (R00451, EC 4.1.1.20). Catalysed by diaminopimelate decarboxylase: lysA (APL_1525).
* L-Fucose <=> L-Fuculose (R03163, EC 5.3.1.25, 5.3.1.3). Catalysed by L-fucose/D-arabinose isomerase: fucI (APL_1684).
* L-Fuculose <=> L-Fuculose 1-phosphate. ATP + L-Fuculose <=> ADP + L-Fuculose 1-phosphate (R03241, EC 2.7.1.51). Catalysed by L-fuculokinase: fucK (APL_1685).
* L-Fuculose 1-phosphate <=> (S)-Lactaldehyde + Glycerone phosphate. L-Fuculose 1-phosphate <=> Glycerone phosphate + (S)-Lactaldehyde (R02262, EC 4.1.2.17). Catalysed by L-fuculose-phosphate aldolase: fucA (APL_1687).
* D-Fructose <=> D-Fructose 1-phosphate. Protein N(pi)-phospho-L-histidine + D-Fructose <=> Protein histidine + D-Fructose 1-phosphate (R03232, EC 2.7.1.202). Catalysed by fructose PTS system EIIBC or EIIC component: fruA (APL_0343).
* 7-Methyl-3-oxo-6-octenoyl-CoA <=> 5-Methylhex-4-enoyl-CoA + Acetyl-CoA. 7-Methyl-3-oxo-6-octenoyl-CoA + CoA <=> 5-Methylhex-4-enoyl-CoA + Acetyl-CoA (R08091, EC 2.3.1.16). Catalysed by acetyl-CoA acyltransferase: fadI.
* (2E)-5-Methylhexa-2,4-dienoyl-CoA <=> 3-Hydroxy-5-methylhex-4-enoyl-CoA. (2E)-5-Methylhexa-2,4-dienoyl-CoA + H2O <=> 3-Hydroxy-5-methylhex-4-enoyl-CoA (R08093, EC 4.2.1.17). Catalysed by 3-hydroxyacyl-CoA dehydrogenase / enoyl-CoA hydratase / 3-hydroxybutyryl-CoA epimerase: fadJ.
* 3-Hydroxy-5-methylhex-4-enoyl-CoA <=> 5-Methyl-3-oxo-4-hexenoyl-CoA. 3-Hydroxy-5-methylhex-4-enoyl-CoA + NAD+ <=> 5-Methyl-3-oxo-4-hexenoyl-CoA + NADH + H+ (R08094, EC 1.1.1.35). Catalysed by 3-hydroxyacyl-CoA dehydrogenase / enoyl-CoA hydratase / 3-hydroxybutyryl-CoA epimerase: fadJ.
* 5-Methyl-3-oxo-4-hexenoyl-CoA <=> 3-Methylcrotonyl-CoA. 5-Methyl-3-oxo-4-hexenoyl-CoA + CoA <=> 3-Methylcrotonyl-CoA + Acetyl-CoA (R08095, EC 2.3.1.16). Catalysed by acetyl-CoA acyltransferase: fadI.
* O-Phospho-L-serine <=> 3-Phosphonooxypyruvate. O-Phospho-L-serine + 2-Oxoglutarate <=> 3-Phosphonooxypyruvate + L-Glutamate (R04173, EC 2.6.1.52). Catalysed by phosphoserine aminotransferase: serC (APL_0702).
* 2,3,4,5-Tetrahydrodipicolinate <=> (2S,4S)-4-Hydroxy-2,3,4,5-tetrahydrodipicolinate. 2,3,4,5-Tetrahydrodipicolinate + NAD+ + H2O <=> (2S,4S)-4-Hydroxy-2,3,4,5-tetrahydrodipicolinate + NADH + H+ (R04198, EC 1.17.1.8). Catalysed by 4-hydroxy-tetrahydrodipicolinate reductase: dapB (APL_0684).
* 2,3,4,5-Tetrahydrodipicolinate <=> (2S,4S)-4-Hydroxy-2,3,4,5-tetrahydrodipicolinate. 2,3,4,5-Tetrahydrodipicolinate + NADP+ + H2O <=> (2S,4S)-4-Hydroxy-2,3,4,5-tetrahydrodipicolinate + NADPH + H+ (R04199, EC 1.17.1.8). Catalysed by 4-hydroxy-tetrahydrodipicolinate reductase: dapB.
* 2,3,4,5-Tetrahydrodipicolinate <=> N-Succinyl-2-L-amino-6-oxoheptanedioate. Succinyl-CoA + 2,3,4,5-Tetrahydrodipicolinate + H2O <=> CoA + N-Succinyl-2-L-amino-6-oxoheptanedioate (R04365, EC 2.3.1.117). Catalysed by 2,3,4,5-tetrahydropyridine-2,6-dicarboxylate N-succinyltransferase: dapD (APL_1861).
* N-Succinyl-LL-2,6-diaminoheptanedioate <=> N-Succinyl-2-L-amino-6-oxoheptanedioate. N-Succinyl-LL-2,6-diaminoheptanedioate + 2-Oxoglutarate <=> N-Succinyl-2-L-amino-6-oxoheptanedioate + L-Glutamate (R04475, EC 2.6.1.17). Catalysed by acetylornithine/N-succinyldiaminopimelate aminotransferase: argD (APL_0244).
* Chloroacetaldehyde <=> Chloroacetic acid. Chloroacetaldehyde + NAD+ + H2O <=> Chloroacetic acid + NADH + H+ (R05286, EC 1.2.1.3). Catalysed by aldehyde dehydrogenase (NAD+): aldA.
* trans-3-Chloro-2-propene-1-ol <=> trans-3-Chloroallyl aldehyde. trans-3-Chloro-2-propene-1-ol + NAD+ <=> trans-3-Chloroallyl aldehyde + NADH + H+ (R05233, EC 1.1.1.1). Catalysed by S-(hydroxymethyl)glutathione dehydrogenase / alcohol dehydrogenase: adhC; acetaldehyde dehydrogenase / alcohol dehydrogenase: adh2; alcohol dehydrogenase, propanol-preferring: adhI.
* trans-3-Chloroallyl aldehyde <=> trans-3-Chloroacrylic acid. trans-3-Chloroallyl aldehyde + H2O <=> trans-3-Chloroacrylic acid + 2 H+ (R05237, EC 1.2.1.3). Catalysed by aldehyde dehydrogenase (NAD+): aldA.
* cis-3-Chloro-2-propene-1-ol <=> cis-3-Chloroallyl aldehyde. cis-3-Chloro-2-propene-1-ol + NAD+ <=> cis-3-Chloroallyl aldehyde + NADH + H+ (R05234, EC 1.1.1.1). Catalysed by S-(hydroxymethyl)glutathione dehydrogenase / alcohol dehydrogenase: adhC; acetaldehyde dehydrogenase / alcohol dehydrogenase: adh2; alcohol dehydrogenase, propanol-preferring: adhI.
* cis-3-Chloroallyl aldehyde <=> cis-3-Chloroacrylic acid. cis-3-Chloroallyl aldehyde + H2O <=> cis-3-Chloroacrylic acid + 2 H+ (R05238, EC 1.2.1.3). Catalysed by aldehyde dehydrogenase (NAD+): aldA.
* Benzoylacetyl-CoA <=> Benzoyl-CoA. Benzoylacetyl-CoA + CoA <=> Benzoyl-CoA + Acetyl-CoA (R05506, EC 2.3.1.16). Catalysed by acetyl-CoA acyltransferase: fadI.
* 1-Hydroxymethylnaphthalene <=> 1-Naphthaldehyde. 1-Hydroxymethylnaphthalene + NAD+ <=> 1-Naphthaldehyde + NADH + H+ (R06917, EC 1.1.1.1). Catalysed by S-(hydroxymethyl)glutathione dehydrogenase / alcohol dehydrogenase: adhC; acetaldehyde dehydrogenase / alcohol dehydrogenase: adh2; alcohol dehydrogenase, propanol-preferring: adhI.
* (2-Naphthyl)methanol <=> 2-Naphthaldehyde. (2-Naphthyl)methanol + NAD+ <=> 2-Naphthaldehyde + NADH + H+ (R06927, EC 1.1.1.1). Catalysed by S-(hydroxymethyl)glutathione dehydrogenase / alcohol dehydrogenase: adhC; acetaldehyde dehydrogenase / alcohol dehydrogenase: adh2; alcohol dehydrogenase, propanol-preferring: adhI.
* 2,4-Diamino-6-nitrotoluene <=> 2,4-Diamino-6-hydroxylaminotoluene (R08034, EC 1.12.99.6). Catalysed by hydrogenase large subunit: hyaB (APL_1334); hydrogenase small subunit: hyaA (APL_1331).
* 3,24-Dioxocholest-4-en-26-oyl-CoA <=> 3-Oxochol-4-en-24-oyl-CoA. 3,24-Dioxocholest-4-en-26-oyl-CoA + CoA <=> 3-Oxochol-4-en-24-oyl-CoA + Propanoyl-CoA (R13467, EC 2.3.1.16). Catalysed by acetyl-CoA acyltransferase: fadI.
* 3,22-Dioxochol-4-en-24-oyl-CoA <=> 3-Oxopregnene-20-carboxyl-CoA. 3,22-Dioxochol-4-en-24-oyl-CoA + CoA <=> 3-Oxopregnene-20-carboxyl-CoA + Acetyl-CoA (R13471, EC 2.3.1.16). Catalysed by acetyl-CoA acyltransferase: fadI.
* 3-[(3aS,4S,5R,7aS)-5-Hydroxy-7a-methyl-1-oxooctahydro-1H-inden-4-yl]-3-oxopropanoyl-CoA <=> (3aS,4S,5R,7aS)-5-Hydroxy-7a-methyl-1-oxooctahydro-1H-indene-4-carboxyl-CoA + Acetyl-CoA. 3-[(3aS,4S,5R,7aS)-5-Hydroxy-7a-methyl-1-oxooctahydro-1H-inden-4-yl]-3-oxopropanoyl-CoA + CoA <=> (3aS,4S,5R,7aS)-5-Hydroxy-7a-methyl-1-oxooctahydro-1H-indene-4-carboxyl-CoA + Acetyl-CoA (R13479, EC 2.3.1.16). Catalysed by acetyl-CoA acyltransferase: fadI.
* 9-Carboxy-6-methyl-3,7-dioxononanoyl-CoA <=> 7-Carboxy-4-methyl-5-oxoheptanoyl-CoA. 9-Carboxy-6-methyl-3,7-dioxononanoyl-CoA + CoA <=> 7-Carboxy-4-methyl-5-oxoheptanoyl-CoA + Acetyl-CoA (R13483, EC 2.3.1.16). Catalysed by acetyl-CoA acyltransferase: fadI.

## Other genes on the map
* fucU (APL_1686): fucose operon FucU protein [K02431; EC 5.1.3.29]
* torC (APL_1799): pentahemic c-type cytochrome [K03532]
* torD (APL_1797): chaperone protein TorD [K03533]
* fdx (APL_0924): 2Fe-2S ferredoxin [K04755]
* torY (APL_0689): cytochrome c-type protein TorY [K07821]

## Modules complete in this genome
* Pentose phosphate pathway (Pentose phosphate cycle) (M00004)
* Pentose phosphate pathway, oxidative phase, glucose-6P => ribulose-5P (M00006)
* Pentose phosphate pathway, non-oxidative phase, fructose-6P => ribose-5P (M00007)
* Ascorbate degradation, ascorbate => D-xylulose-5P (M00550)
* Phosphate acetyltransferase-acetate kinase pathway, acetyl-CoA => acetate (M00579)
* CAM (Crassulacean acid metabolism), dark (M00168)

## Related pathways
* Glycolysis / Gluconeogenesis; Citrate cycle (TCA cycle); Pentose phosphate pathway; Fructose and mannose metabolism; Ascorbate and aldarate metabolism; Purine metabolism; Glycine, serine and threonine metabolism; Lysine biosynthesis; Lysine degradation; Tyrosine metabolism; Phenylalanine metabolism; Benzoate degradation; Inositol phosphate metabolism; Pyruvate metabolism; Chloroalkane and chloroalkene degradation; Naphthalene degradation; Aminobenzoate degradation; Glyoxylate and dicarboxylate metabolism; Methane metabolism; Carbon fixation by Calvin cycle; Other carbon fixation pathways; Vitamin B6 metabolism; Nicotinate and nicotinamide metabolism; Pinene, camphor and geraniol degradation; Nitrogen metabolism; Sulfur metabolism; Caprolactam degradation; Steroid degradation
